Pyrimidine catabolism in Listeria monocytogenes
Subsystem of Listeria_monocytogenes_SLCC_2378 (opencobra/cobratoolbox), a genome-scale metabolic model of Listeria monocytogenes. It holds 11 reactions and 5 genes.

1. dCMP deaminase, EC 3.5.4.12
   H2O + H+ + dCMP <-> Ammonium + dUMP  (cytosol)
   Genes: 879088.6.peg.1505

2. 5'-nucleotidase (dUMP), EC 3.1.3.5, 3.1.3.89
   H2O + dUMP -> phosphate + Deoxyuridine  (cytosol)
   Genes: 879088.6.peg.149

3. dUTP diphosphatase, EC 3.6.1.-, 3.6.1.23, 3.6.1.9
   H2O + dUTP -> H+ + Diphosphate + dUMP  (cytosol)
   Genes: 879088.6.peg.1715

4. 5'-nucleotidase (UMP), EC 3.1.3.5
   H2O + UMP -> phosphate + Uridine  (cytosol)
   Genes: 879088.6.peg.149

5. pyrimidine-nucleoside phosphorylase (uracil), EC 2.4.2.2, 2.4.2.3
   phosphate + Uridine <-> uracil + alpha-D-Ribose 1-phosphate  (cytosol)
   Genes: 879088.6.peg.2012

6. pyrimidine nucleoside phosphorylase cytosine
   cytosine + alpha-D-Ribose 1-phosphate <-> phosphate + Cytidine  (cytosol)
   Genes: 879088.6.peg.2012

7. cytidine deaminase, EC 3.5.4.5
   H2O + H+ + Cytidine -> Ammonium + Uridine  (cytosol)
   Genes: 879088.6.peg.1484

8. 5'-nucleotidase (dCMP), EC 3.1.3.5, 3.1.3.89
   H2O + dCMP -> phosphate + Deoxycytidine  (cytosol)
   Genes: 879088.6.peg.149

9. deoxycytidine deaminase, EC 3.5.4.5
   H2O + H+ + Deoxycytidine -> Ammonium + Deoxyuridine  (cytosol)
   Genes: 879088.6.peg.1484

10. 5'-nucleotidase (CMP), EC 3.1.3.5, 3.1.3.91
   H2O + CMP -> phosphate + Cytidine  (cytosol)
   Genes: 879088.6.peg.149

11. 5'-nucleotidase (dTMP), EC 3.1.3.35, 3.1.3.5, 3.1.3.89
   H2O + dTMP -> phosphate + Thymidine  (cytosol)
   Genes: 879088.6.peg.149